# Biosynthesis of secondary metabolites - Klebsiella pneumoniae subsp. pneumoniae KPNIH29 (part 2 of 3)
KEGG pathway kpv01110
Organism: Klebsiella pneumoniae subsp. pneumoniae KPNIH29 (Prokaryotes > Bacteria > Enterobacteria > Klebsiella)
Projected from a reference pathway through KEGG orthologs, so not all of it need apply to this organism.
Only part of this genome's gene assignments is listed here.

Cysteine biosynthesis, serine => cysteine (module M00021, complete in this genome)
2) O-Acetyl-L-serine + Hydrogen sulfide <=> L-Cysteine. O-Acetyl-L-serine + Hydrogen sulfide <=> L-Cysteine + Acetate (R00897, EC 2.5.1.47). Catalysed by cysteine synthase: KPNIH29_19155.

C10-C20 isoprenoid biosynthesis, bacteria (module M00364, complete in this genome)
1) Dimethylallyl diphosphate + Isopentenyl diphosphate <=> Geranyl diphosphate. Dimethylallyl diphosphate + Isopentenyl diphosphate <=> Diphosphate + Geranyl diphosphate (R01658, EC 2.5.1.1). Catalysed by farnesyl diphosphate synthase: KPNIH29_05785.
2) Geranyl diphosphate + Isopentenyl diphosphate <=> trans,trans-Farnesyl diphosphate. Geranyl diphosphate + Isopentenyl diphosphate <=> Diphosphate + trans,trans-Farnesyl diphosphate (R02003, EC 2.5.1.10). Catalysed by farnesyl diphosphate synthase: KPNIH29_05785.
3) trans,trans-Farnesyl diphosphate + Isopentenyl diphosphate <=> Geranylgeranyl diphosphate. Reaction R02061.

Ubiquinone biosynthesis, O2-independent, prokaryotes, chorismate (+ polyprenyl-PP) => ubiquinol (module M00989, partly present)
1) Chorismate <=> 4-Hydroxybenzoate. Reaction R01302 (ubiC), as in step 1 of module M00117.
2) 4-Hydroxybenzoate + all-trans-Polyprenyl diphosphate <=> 4-Hydroxy-3-polyprenylbenzoate. Reaction R05000 (ubiA), as in step 2 of module M00117.
3) 4-Hydroxy-3-polyprenylbenzoate <=> 2-Polyprenylphenol. Reaction R04985 (KPNIH29_00960, KPNIH29_18820, KPNIH29_20955), as in step 3 of module M00117.
4) 2-Polyprenylphenol <=> 2-Polyprenyl-6-hydroxyphenol. 2-Polyprenylphenol + Prephenate + Acceptor <=> 2-Polyprenyl-6-hydroxyphenol + Phenylpyruvate + CO2 + Reduced acceptor (R13439, EC 1.97.1.15). Catalysed by 2-(all-trans-polyprenyl)phenol 6-hydroxylase (prephenate) UbiU: KPNIH29_23365; 2-(all-trans-polyprenyl)phenol 6-hydroxylase (prephenate) UbiV: KPNIH29_23370.
5) 2-Polyprenyl-6-hydroxyphenol <=> 2-Polyprenyl-6-methoxyphenol. Reaction R08769 (KPNIH29_18500), as in step 5 of module M00117.
6) 2-Polyprenyl-6-methoxyphenol <=> 2-Methoxy-6-all-trans-polyprenyl-1,4-benzoquinol. 2-Polyprenyl-6-methoxyphenol + Prephenate + Acceptor <=> 2-Methoxy-6-all-trans-polyprenyl-1,4-benzoquinol + Phenylpyruvate + CO2 + Reduced acceptor (R13440, EC 1.97.1.15). Catalysed by 2-(all-trans-polyprenyl)phenol 6-hydroxylase (prephenate) UbiU: KPNIH29_23365; 2-(all-trans-polyprenyl)phenol 6-hydroxylase (prephenate) UbiV: KPNIH29_23370.
7) 2-Methoxy-6-all-trans-polyprenyl-1,4-benzoquinol <=> 5-Methoxy-2-methyl-3-(all-trans-polyprenyl)benzene-1,4-diol. Reaction R09737 (ubiE), as in step 7 of module M00117.
8) 5-Methoxy-2-methyl-3-(all-trans-polyprenyl)benzene-1,4-diol <=> 3-Demethylubiquinol. 5-Methoxy-2-methyl-3-(all-trans-polyprenyl)benzene-1,4-diol + Prephenate + Acceptor <=> 3-Demethylubiquinol + Phenylpyruvate + CO2 + Reduced acceptor (R13441, EC 1.97.1.15). Catalysed by 2-(all-trans-polyprenyl)phenol 6-hydroxylase (prephenate) UbiU: KPNIH29_23365; 2-(all-trans-polyprenyl)phenol 6-hydroxylase (prephenate) UbiV: KPNIH29_23370.
9) 3-Demethylubiquinol <=> Ubiquinol. Reaction R12657 (KPNIH29_18500), as in step 9 of module M00117.

Lysine biosynthesis, DAP aminotransferase pathway, aspartate => lysine (module M00527, partly present)
1) L-Aspartate <=> 4-Phospho-L-aspartate. Reaction R00480 (KPNIH29_01310, thrA, metL), as in step 1 of module M00018.
2) 4-Phospho-L-aspartate <=> L-Aspartate 4-semialdehyde. Reaction R02291 (KPNIH29_13695, KPNIH29_24520), as in step 2 of module M00018.
3) L-Aspartate 4-semialdehyde <=> (2S,4S)-4-Hydroxy-2,3,4,5-tetrahydrodipicolinate. L-Aspartate 4-semialdehyde + Pyruvate <=> (2S,4S)-4-Hydroxy-2,3,4,5-tetrahydrodipicolinate + H2O (R10147, EC 4.3.3.7). Catalysed by 4-hydroxy-tetrahydrodipicolinate synthase: KPNIH29_17045, KPNIH29_19425.
4) (2S,4S)-4-Hydroxy-2,3,4,5-tetrahydrodipicolinate <=> 2,3,4,5-Tetrahydrodipicolinate. 2,3,4,5-Tetrahydrodipicolinate + NAD+ + H2O <=> (2S,4S)-4-Hydroxy-2,3,4,5-tetrahydrodipicolinate + NADH + H+ (R04198, EC 1.17.1.8). Catalysed by 4-hydroxy-tetrahydrodipicolinate reductase: KPNIH29_03995. Alternatively: 2,3,4,5-Tetrahydrodipicolinate + NADP+ + H2O <=> (2S,4S)-4-Hydroxy-2,3,4,5-tetrahydrodipicolinate + NADPH + H+ (R04199, EC 1.17.1.8). Catalysed by 4-hydroxy-tetrahydrodipicolinate reductase: KPNIH29_03995.
5) 2,3,4,5-Tetrahydrodipicolinate <=> LL-2,6-Diaminoheptanedioate. Reaction R07613.
6) LL-2,6-Diaminoheptanedioate <=> meso-2,6-Diaminoheptanedioate (R02735, EC 5.1.1.7). Catalysed by diaminopimelate epimerase: dapF (KPNIH29_00805).
7) meso-2,6-Diaminoheptanedioate <=> L-Lysine. meso-2,6-Diaminoheptanedioate <=> L-Lysine + CO2 (R00451, EC 4.1.1.20). Catalysed by diaminopimelate decarboxylase: KPNIH29_21695.

Ornithine-ammonia cycle (module M00978, partly present)
1) Ammonia <=> L-Glutamine. ATP + L-Glutamate + Ammonia <=> ADP + Orthophosphate + L-Glutamine (R00253, EC 6.3.1.2). Catalysed by glutamine synthetase: glnA (KPNIH29_00155).
2) L-Glutamine <=> Carbamoyl phosphate. 2 ATP + L-Glutamine + HCO3- + H2O <=> 2 ADP + Orthophosphate + L-Glutamate + Carbamoyl phosphate (R00575, EC 6.3.5.5). Catalysed by carbamoyl-phosphate synthase large subunit: carB (KPNIH29_04015); carbamoyl-phosphate synthase small subunit: KPNIH29_04010.
3) Carbamoyl phosphate <=> L-Citrulline. Carbamoyl phosphate + L-Ornithine <=> Orthophosphate + L-Citrulline (R01398, EC 2.1.3.3). Catalysed by ornithine carbamoyltransferase: KPNIH29_02720.
4) L-Citrulline <=> N-(L-Arginino)succinate. ATP + L-Citrulline + L-Aspartate <=> AMP + Diphosphate + N-(L-Arginino)succinate (R01954, EC 6.3.4.5). Catalysed by argininosuccinate synthase: KPNIH29_23445.
5) N-(L-Arginino)succinate <=> L-Arginine. N-(L-Arginino)succinate <=> Fumarate + L-Arginine (R01086, EC 4.3.2.1). Catalysed by argininosuccinate lyase: KPNIH29_00495.
6) L-Arginine <=> CO2 + Ammonia. Reaction R13308.

Trehalose biosynthesis, D-glucose-1P => trehalose (module M00565, partly present)
1) D-Glucose 1-phosphate <=> ADP-glucose. ATP + D-Glucose 1-phosphate <=> Diphosphate + ADP-glucose (R00948, EC 2.7.7.27). Catalysed by glucose-1-phosphate adenylyltransferase: glgC (KPNIH29_24505).
2) ADP-glucose <=> Amylose. ADP-glucose + Amylose <=> ADP + Amylose (R02421, EC 2.4.1.21). Catalysed by starch synthase: glgA (KPNIH29_24500).
3) Amylose <=> Starch (R02110, EC 2.4.1.18). Catalysed by 1,4-alpha-glucan branching enzyme: KPNIH29_24515.
4) Starch <=> Maltodextrin. Reaction R11261.
5) Maltodextrin <=> 1-alpha-D-[(1->4)-alpha-D-Glucosyl](n-1)-alpha-D-glucopyranoside. Reaction R01824.
6) 1-alpha-D-[(1->4)-alpha-D-Glucosyl](n-1)-alpha-D-glucopyranoside <=> alpha,alpha-Trehalose. Reaction R11256.

Further reactions
- 3-Oxo-OPC8-CoA <=> OPC6-CoA. OPC6-CoA + Acetyl-CoA <=> CoA + 3-Oxo-OPC8-CoA (R07891, EC 2.3.1.16). Catalysed by acetyl-CoA acyltransferase: fadA (KPNIH29_00970), fadI (KPNIH29_18935).
- 3-Oxo-OPC6-CoA <=> OPC4-CoA. OPC4-CoA + Acetyl-CoA <=> CoA + 3-Oxo-OPC6-CoA (R07895, EC 2.3.1.16). Catalysed by acetyl-CoA acyltransferase: fadA, fadI.
- 3-Oxo-OPC4-CoA <=> (+)-7-Isojasmonic acid CoA. (+)-7-Isojasmonic acid CoA + Acetyl-CoA <=> CoA + 3-Oxo-OPC4-CoA (R07899, EC 2.3.1.16). Catalysed by acetyl-CoA acyltransferase: fadA, fadI.
- Acetyl-CoA <=> Acetoacetyl-CoA. 2 Acetyl-CoA <=> CoA + Acetoacetyl-CoA (R00238, EC 2.3.1.16, 2.3.1.9). Catalysed by acetyl-CoA C-acetyltransferase: KPNIH29_13250, KPNIH29_15190, KPNIH29_21785; acetyl-CoA acyltransferase: fadA, fadI.
- trans-Anhydromevalonate 5-phosphate <=> Isopentenyl phosphate. trans-Anhydromevalonate 5-phosphate <=> Isopentenyl phosphate + CO2 (R12895, EC 4.1.1.126). Catalysed by flavin prenyltransferase: KPNIH29_18820, KPNIH29_20955.
- 2-Phosphoglycolate <=> Glycolate. 2-Phosphoglycolate + H2O <=> Glycolate + Orthophosphate (R01334, EC 3.1.3.18). Catalysed by phosphoglycolate phosphatase: KPNIH29_24300.
- Hydrogen peroxide <=> Oxygen. 2 Hydrogen peroxide <=> Oxygen + 2 H2O (R00009, EC 1.11.1.6). Catalysed by catalase: katE (KPNIH29_10900).
- Glycine <=> L-Serine. 5,10-Methylenetetrahydrofolate + Glycine + H2O <=> Tetrahydrofolate + L-Serine (R00945, EC 2.1.2.1). Catalysed by glycine hydroxymethyltransferase: KPNIH29_19750.
- Hydroxypyruvate <=> D-Glycerate. D-Glycerate + NAD+ <=> Hydroxypyruvate + NADH + H+ (R01388, EC 1.1.1.81). Catalysed by glyoxylate/hydroxypyruvate/2-ketogluconate reductase: KPNIH29_25130; glyoxylate/hydroxypyruvate reductase: ghrA (KPNIH29_09655), KPNIH29_20330.
- Hydroxypyruvate <=> D-Glycerate. D-Glycerate + NADP+ <=> Hydroxypyruvate + NADPH + H+ (R01392, EC 1.1.1.79, 1.1.1.81). Catalysed by glyoxylate/hydroxypyruvate/2-ketogluconate reductase: KPNIH29_25130; glyoxylate/hydroxypyruvate reductase: ghrA, KPNIH29_20330.
- Glycine <=> Ammonia. Glycine + Tetrahydrofolate + NAD+ <=> 5,10-Methylenetetrahydrofolate + Ammonia + CO2 + NADH + H+ (R01221, EC 1.4.1.27). Catalysed by glycine cleavage system P protein (glycine dehydrogenase): KPNIH29_22170; dihydrolipoyl dehydrogenase: KPNIH29_04440; glycine cleavage system T protein (aminomethyltransferase): gcvT (KPNIH29_22180); glycine cleavage system H protein: KPNIH29_22175.
- D-Fructose 6-phosphate <=> D-Mannose 6-phosphate. D-Mannose 6-phosphate <=> D-Fructose 6-phosphate (R00772, EC 5.3.1.8). Catalysed by mannose-6-phosphate isomerase: KPNIH29_12015.
- D-Mannose 6-phosphate <=> D-Mannose 1-phosphate (R01818, EC 5.4.2.8). Catalysed by phosphomannomutase: KPNIH29_17775.
- D-Mannose 1-phosphate <=> GDP-mannose. GTP + D-Mannose 1-phosphate <=> Diphosphate + GDP-mannose (R00885, EC 2.7.7.13). Catalysed by mannose-1-phosphate guanylyltransferase: cpsB (KPNIH29_17780).
- Indoleglycerol phosphate <=> Indole. Indoleglycerol phosphate <=> Indole + D-Glyceraldehyde 3-phosphate (R02340, EC 4.2.1.20). Catalysed by tryptophan synthase alpha chain: KPNIH29_10995; tryptophan synthase beta chain: KPNIH29_11000.
- L-Methionine <=> S-Adenosyl-L-methionine. Orthophosphate + Diphosphate + S-Adenosyl-L-methionine <=> ATP + L-Methionine + H2O (R00177, EC 2.5.1.6). Catalysed by S-adenosylmethionine synthetase: KPNIH29_22375.
- Prephenate <=> L-Arogenate. Oxaloacetate + L-Arogenate <=> L-Aspartate + Prephenate (R01731, EC 2.6.1.57). Catalysed by aromatic-amino-acid transaminase: KPNIH29_01465, KPNIH29_11585.
- L-Arogenate <=> L-Phenylalanine. L-Arogenate <=> L-Phenylalanine + H2O + CO2 (R00691, EC 4.2.1.51, 4.2.1.91). Catalysed by cyclohexadienyl dehydratase: KPNIH29_20345; chorismate mutase / prephenate dehydratase: pheA.
- 3-Dehydroshikimate <=> 3,4-Dihydroxybenzoate. 3-Dehydroshikimate <=> 3,4-Dihydroxybenzoate + H2O (R01627, EC 4.2.1.118). Catalysed by 3-dehydroshikimate dehydratase: KPNIH29_15565.
- L-Lysine <=> Cadaverine. L-Lysine <=> Cadaverine + CO2 (R00462, EC 4.1.1.18). Catalysed by lysine decarboxylase: KPNIH29_04865, KPNIH29_06750.
- L-Glutamate + L-Cysteine => gamma-L-Glutamyl-L-cysteine. ATP + L-Glutamate + L-Cysteine <=> ADP + Orthophosphate + gamma-L-Glutamyl-L-cysteine (R00894, EC 6.3.2.2). Catalysed by glutamate---cysteine ligase: KPNIH29_20555.
- trans,trans-Farnesyl diphosphate <=> di-trans,poly-cis-Undecaprenyl diphosphate. trans,trans-Farnesyl diphosphate + 8 Isopentenyl diphosphate <=> di-trans,poly-cis-Undecaprenyl diphosphate + 8 Diphosphate (R06447, EC 2.5.1.31). Catalysed by undecaprenyl diphosphate synthase: KPNIH29_04805.
- trans,trans-Farnesyl diphosphate <=> all-trans-Octaprenyl diphosphate. trans,trans-Farnesyl diphosphate + 5 Isopentenyl diphosphate <=> all-trans-Octaprenyl diphosphate + 5 Diphosphate (R09248, EC 2.5.1.90). Catalysed by octaprenyl-diphosphate synthase: KPNIH29_23530.
- Acyl-carrier protein + Malonyl-CoA <=> Malonyl-[acyl-carrier protein]. Malonyl-CoA + Acyl-carrier protein <=> CoA + Malonyl-[acyl-carrier protein] (R01626, EC 2.3.1.39). Catalysed by [acyl-carrier-protein] S-malonyltransferase: KPNIH29_09830.
- Acetyl-CoA <=> Malonyl-CoA. ATP + Acetyl-CoA + HCO3- <=> ADP + Orthophosphate + Malonyl-CoA (R00742, EC 6.4.1.2). Catalysed by acetyl-CoA carboxylase, biotin carboxylase subunit: KPNIH29_23835; acetyl-CoA carboxylase carboxyl transferase subunit alpha: KPNIH29_04860; acetyl-CoA carboxylase carboxyl transferase subunit beta: KPNIH29_18845; acetyl-CoA/propionyl-CoA/long-chain acyl-CoA carboxylase, biotin carboxylase, biotin carboxyl carrier protein: KPNIH29_27195.
- Acetate <=> Acetyl-CoA. ATP + Acetate + CoA <=> AMP + Diphosphate + Acetyl-CoA (R00235, EC 6.2.1.1). Catalysed by acetyl-CoA synthetase: KPNIH29_01715.
- Propanoyl-CoA + Acetyl-CoA <=> 2-Methylacetoacetyl-CoA. Propanoyl-CoA + Acetyl-CoA <=> CoA + 2-Methylacetoacetyl-CoA (R00927, EC 2.3.1.16). Catalysed by acetyl-CoA acyltransferase: fadA, fadI.
- cis-beta-D-Glucosyl-2-hydroxycinnamate <=> cis-2-Hydroxycinnamate. cis-beta-D-Glucosyl-2-hydroxycinnamate + H2O <=> cis-2-Hydroxycinnamate + D-Glucose (R04998, EC 3.2.1.21). Catalysed by beta-glucosidase: KPNIH29_18115.
- Malonyl-CoA <=> Dodecanoyl-[acyl-carrier protein]. Malonyl-CoA + Acetyl-CoA <=> Dodecanoyl-[acyl-carrier protein] (R11671). Catalysed by 3-oxoacyl-[acyl-carrier protein] reductase: KPNIH29_07435, fabG (KPNIH29_09835), KPNIH29_13255, KPNIH29_17320, KPNIH29_27405; enoyl-[acyl-carrier protein] reductase I: KPNIH29_11165; [acyl-carrier-protein] S-malonyltransferase: KPNIH29_09830.
- L-Aspartate <=> Oxaloacetate. L-Aspartate + 2-Oxoglutarate <=> Oxaloacetate + L-Glutamate (R00355, EC 2.6.1.1). Catalysed by aspartate aminotransferase: KPNIH29_09195.
- Oxaloacetate <=> Phosphoenolpyruvate. ATP + Oxaloacetate <=> ADP + Phosphoenolpyruvate + CO2 (R00341, EC 4.1.1.49). Catalysed by phosphoenolpyruvate carboxykinase (ATP): KPNIH29_16375, KPNIH29_24385.
- Phosphoenolpyruvate + Glycerone <=> Pyruvate + Glycerone phosphate (R01012, EC 2.7.1.121). Catalysed by phosphoenolpyruvate---glycerone phosphotransferase subunit DhaK: KPNIH29_22985.
- Pyruvate <=> Phosphoenolpyruvate. ATP + Pyruvate + H2O <=> AMP + Phosphoenolpyruvate + Orthophosphate (R00199, EC 2.7.9.2). Catalysed by pyruvate, water dikinase: KPNIH29_15740.
- Pyruvate <=> Phosphoenolpyruvate. ATP + Pyruvate <=> ADP + Phosphoenolpyruvate (R00200, EC 2.7.1.40). Catalysed by pyruvate kinase: KPNIH29_15590, KPNIH29_16850.
- Pyruvate <=> Acetyl-CoA. Pyruvate + CoA + NAD+ <=> Acetyl-CoA + CO2 + NADH + H+ (R00209, EC 1.2.1.104). Catalysed by pyruvate dehydrogenase E1 component: aceE (KPNIH29_04430); dihydrolipoyl dehydrogenase: KPNIH29_04440; pyruvate dehydrogenase E2 component (dihydrolipoyllysine-residue acetyltransferase): aceF (KPNIH29_04435).
- Pyruvate <=> Acetyl-CoA. 2 Reduced ferredoxin + Acetyl-CoA + CO2 + 2 H+ <=> 2 Oxidized ferredoxin + Pyruvate + CoA (R01196, EC 1.2.7.1). Catalysed by pyruvate-ferredoxin/flavodoxin oxidoreductase: KPNIH29_11655, KPNIH29_17520.
- 4-Coumarate <=> 4-Hydroxystyrene. 4-Coumarate <=> 4-Hydroxystyrene + CO2 (R02952, EC 4.1.1.102). Catalysed by flavin prenyltransferase: KPNIH29_18820, KPNIH29_20955.
- Sinapyl alcohol <=> Syringyl lignin (R03919, EC 1.11.1.21). Catalysed by catalase-peroxidase: KPNIH29_13945.
- Dopamine <=> 3,4-Dihydroxyphenylacetaldehyde. Dopamine + H2O + Oxygen <=> 3,4-Dihydroxyphenylacetaldehyde + Ammonia + Hydrogen peroxide (R04300, EC 1.4.3.21). Catalysed by primary-amine oxidase: tynA (KPNIH29_11765).
- L-Tyrosine <=> 3-(4-Hydroxyphenyl)pyruvate. L-Tyrosine + 2-Oxoglutarate <=> 3-(4-Hydroxyphenyl)pyruvate + L-Glutamate (R00734, EC 2.6.1.1, 2.6.1.57, 2.6.1.9). Catalysed by aspartate aminotransferase: KPNIH29_09195; histidinol-phosphate aminotransferase: KPNIH29_17645; aromatic-amino-acid transaminase: KPNIH29_01465, KPNIH29_11585.
- Coniferyl alcohol <=> Guaiacyl lignin (R02596, EC 1.11.1.21). Catalysed by catalase-peroxidase: KPNIH29_13945.
- 4-Coumaryl alcohol <=> p-Hydroxyphenyl lignin (R04007, EC 1.11.1.21). Catalysed by catalase-peroxidase: KPNIH29_13945.
- Dimethylallyl diphosphate <=> tRNA containing 6-isopentenyladenosine. Dimethylallyl diphosphate + tRNA adenine <=> Diphosphate + tRNA containing 6-isopentenyladenosine (R01122, EC 2.5.1.75). Catalysed by tRNA dimethylallyltransferase: miaA (KPNIH29_02235).
- Dimethylallyl diphosphate <=> 1-Hydroxy-2-methyl-2-butenyl 4-diphosphate. Dimethylallyl diphosphate + 2 Oxidized ferredoxin + H2O <=> 1-Hydroxy-2-methyl-2-butenyl 4-diphosphate + 2 Reduced ferredoxin + 2 H+ (R08210, EC 1.17.7.4). Catalysed by 4-hydroxy-3-methylbut-2-en-1-yl diphosphate reductase: ispH.
- Menaquinone <=> Menaquinol. Menaquinone + H+ + NADH <=> Menaquinol + NAD+ (R02964, EC 1.6.5.2). Catalysed by NAD(P)H dehydrogenase (quinone): KPNIH29_03285; NAD(P)H dehydrogenase (quinone): KPNIH29_09525; NAD(P)H dehydrogenase (quinone): KPNIH29_02415.
- Isochorismate <=> (2S,3S)-2,3-Dihydro-2,3-dihydroxybenzoate. Isochorismate + H2O <=> (2S,3S)-2,3-Dihydro-2,3-dihydroxybenzoate + Pyruvate (R03037, EC 3.3.2.1). Catalysed by bifunctional isochorismate lyase / aryl carrier protein: KPNIH29_07400.
- (2S,3S)-2,3-Dihydro-2,3-dihydroxybenzoate <=> 2,3-Dihydroxybenzoate. (2S,3S)-2,3-Dihydro-2,3-dihydroxybenzoate + NAD+ <=> 2,3-Dihydroxybenzoate + NADH + H+ (R01505, EC 1.3.1.28). Catalysed by 2,3-dihydro-2,3-dihydroxybenzoate dehydrogenase: KPNIH29_07405.
- 2,3-Dihydroxybenzoate <=> Enterochelin. 6 ATP + 3 2,3-Dihydroxybenzoate + 3 L-Serine <=> Enterochelin + 6 AMP + 6 Diphosphate (R07644, EC 6.3.2.14). Catalysed by bifunctional isochorismate lyase / aryl carrier protein: KPNIH29_07400; enterobactin synthetase component D / holo-[acyl-carrier protein] synthase: KPNIH29_07340; 2,3-dihydroxybenzoate---[aryl-carrier protein] ligase: entE (KPNIH29_07395); L-serine---[L-seryl-carrier protein] ligase: entF (KPNIH29_07360).
- Phylloquinol <=> Phylloquinone. Phylloquinone + NADH + H+ <=> Phylloquinol + NAD+ (R03816, EC 1.6.5.2). Catalysed by NAD(P)H dehydrogenase (quinone): KPNIH29_03285; NAD(P)H dehydrogenase (quinone): KPNIH29_09525; NAD(P)H dehydrogenase (quinone): KPNIH29_02415.
- (S)-2-Acetolactate <=> (R)-Acetoin. (S)-2-Acetolactate <=> (R)-Acetoin + CO2 (R02948, EC 4.1.1.5). Catalysed by acetolactate decarboxylase: KPNIH29_15215.
- Diacetyl <=> (S)-Acetoin. Diacetyl + NADH + H+ <=> (S)-Acetoin + NAD+ (R09078, EC 1.1.1.304). Catalysed by meso-butanediol dehydrogenase / (S,S)-butanediol dehydrogenase / diacetyl reductase: KPNIH29_15225.
- L-Valine <=> 3-Methyl-2-oxobutanoic acid. L-Valine + Pyruvate <=> 3-Methyl-2-oxobutanoic acid + L-Alanine (R01215, EC 2.6.1.66). Catalysed by valine--pyruvate aminotransferase: avtA (KPNIH29_25235); alanine-synthesizing transaminase: KPNIH29_18710.
- 2-Oxoglutarate <=> Succinyl-CoA. 2-Oxoglutarate + CoA + NAD+ <=> Succinyl-CoA + CO2 + NADH + H+ (R08549, EC 1.2.1.105). Catalysed by 2-oxoglutarate dehydrogenase E1 component: KPNIH29_08035; dihydrolipoyl dehydrogenase: KPNIH29_04440; 2-oxoglutarate dehydrogenase E2 component (dihydrolipoamide succinyltransferase): KPNIH29_08040.
- L-Glutamate <=> 2-Oxoglutarate. 2 L-Glutamate + NADP+ <=> L-Glutamine + 2-Oxoglutarate + NADPH + H+ (R00114, EC 1.4.1.13). Catalysed by glutamate synthase (NADPH) large chain: gltB (KPNIH29_23670); glutamate synthase (NADPH) small chain: KPNIH29_23675.
- L-Glutamate <=> L-Glutamyl 5-phosphate. ATP + L-Glutamate <=> ADP + L-Glutamyl 5-phosphate (R00239, EC 2.7.2.11). Catalysed by glutamate 5-kinase: KPNIH29_05295.
- L-Glutamate <=> N-Acetyl-L-glutamate. Acetyl-CoA + L-Glutamate <=> CoA + N-Acetyl-L-glutamate (R00259, EC 2.3.1.1). Catalysed by amino-acid N-acetyltransferase: KPNIH29_21555.
- N-Acetyl-L-glutamate <=> N-Acetyl-L-glutamate 5-phosphate. ATP + N-Acetyl-L-glutamate <=> ADP + N-Acetyl-L-glutamate 5-phosphate (R02649, EC 2.7.2.8). Catalysed by acetylglutamate kinase: KPNIH29_00490.
- L-Glutamate + L-Aspartate 4-semialdehyde <=> 2-Oxoglutarate + L-2,4-Diaminobutanoate (R06977, EC 2.6.1.76). Catalysed by diaminobutyrate-2-oxoglutarate transaminase: KPNIH29_13850.
- Links L-2,4-Diaminobutanoate and 1,3-Diaminopropane. L-2,4-Diaminobutanoate <=> 1,3-Diaminopropane + CO2 (R07650, EC 4.1.1.86). Catalysed by L-2,4-diaminobutyrate decarboxylase: KPNIH29_13855.
- Uroporphyrinogen I <=> Coproporphyrinogen I. Uroporphyrinogen I <=> Coproporphyrinogen I + 4 CO2 (R04972, EC 4.1.1.37). Catalysed by uroporphyrinogen decarboxylase: hemE.
- Heme <=> Heme O. Heme + H2O + trans,trans-Farnesyl diphosphate <=> Heme O + Diphosphate (R07411, EC 2.5.1.141). Catalysed by heme o synthase: KPNIH29_05870.
- 3-Phospho-D-glycerate <=> 3-Phospho-D-glyceroyl phosphate. ATP + 3-Phospho-D-glycerate <=> ADP + 3-Phospho-D-glyceroyl phosphate (R01512, EC 2.7.2.3). Catalysed by phosphoglycerate kinase: KPNIH29_22260.
- 3-Phospho-D-glycerate <=> 3-Phosphonooxypyruvate. 3-Phospho-D-glycerate + NAD+ <=> 3-Phosphonooxypyruvate + NADH + H+ (R01513, EC 1.1.1.95). Catalysed by D-3-phosphoglycerate dehydrogenase / 2-oxoglutarate reductase: KPNIH29_07530, KPNIH29_22215.
- L-Serine <=> Pyruvate. L-Serine <=> Pyruvate + Ammonia (R00220, EC 4.3.1.17, 4.3.1.19). Catalysed by L-serine dehydratase: KPNIH29_16630, KPNIH29_21175; threonine dehydratase: KPNIH29_00610, KPNIH29_16430.
- L-Serine <=> O-Phospho-L-serine. O-Phospho-L-serine + H2O <=> L-Serine + Orthophosphate (R00582, EC 3.1.3.3). Catalysed by phosphoserine phosphatase: serB (KPNIH29_03780).
- O-Phospho-L-serine <=> 3-Phosphonooxypyruvate. O-Phospho-L-serine + 2-Oxoglutarate <=> 3-Phosphonooxypyruvate + L-Glutamate (R04173, EC 2.6.1.52). Catalysed by phosphoserine aminotransferase: KPNIH29_09095.
- L-Serine <=> L-Cysteine. L-Serine + Hydrogen sulfide <=> L-Cysteine + H2O (R00891, EC 4.2.1.22). Catalysed by cystathionine beta-synthase: KPNIH29_22525.
- L-Serine <=> L-Cystathionine. L-Serine + L-Homocysteine <=> L-Cystathionine + H2O (R01290, EC 4.2.1.22). Catalysed by cystathionine beta-synthase: KPNIH29_22525.
- L-Cystathionine <=> L-Cysteine. L-Cystathionine + H2O <=> L-Cysteine + Ammonia + 2-Oxobutanoate (R01001, EC 4.4.1.1). Catalysed by cystathionine gamma-lyase: KPNIH29_22530.
- L-Cystathionine <=> L-Homocysteine. L-Cystathionine + H2O <=> L-Homocysteine + Ammonia + Pyruvate (R01286, EC 4.4.1.13). Catalysed by cysteine-S-conjugate beta-lyase: KPNIH29_22620; cysteine-S-conjugate beta-lyase: KPNIH29_11995, KPNIH29_26955.
- L-Homocysteine <=> L-Methionine. 5-Methyltetrahydrofolate + L-Homocysteine <=> Tetrahydrofolate + L-Methionine (R00946, EC 2.1.1.13). Catalysed by 5-methyltetrahydrofolate--homocysteine methyltransferase: metH (KPNIH29_01280).
- 2-(2'-Methylthio)ethylmalic acid <=> 3-(2'-Methylthio)ethylmalic acid (R08620, EC 4.2.1.170). Catalysed by 3-isopropylmalate/(R)-2-methylmalate dehydratase large subunit: KPNIH29_04215.
- 2-Oxo-5-methylthiopentanoic acid <=> Homomethionine. 2-Oxo-5-methylthiopentanoic acid + L-Amino acid <=> Homomethionine + 2-Oxo acid (R08622, EC 2.6.1.-). Catalysed by branched-chain amino acid aminotransferase: KPNIH29_00600.
- L-Homocysteine <=> L-Methionine. 5-Methyltetrahydropteroyltri-L-glutamate + L-Homocysteine <=> Tetrahydropteroyltri-L-glutamate + L-Methionine (R04405, EC 2.1.1.14). Catalysed by 5-methyltetrahydropteroyltriglutamate--homocysteine methyltransferase: KPNIH29_00895, KPNIH29_15705.
- L-Homocysteine <=> L-Methionine. S-Methyl-L-methionine + L-Homocysteine <=> 2 L-Methionine (R11063, EC 2.1.1.10). Catalysed by homocysteine S-methyltransferase: KPNIH29_05460.
- D-Glycerate <=> 2-Phospho-D-glycerate. D-Glycerate + ATP <=> 2-Phospho-D-glycerate + ADP (R08572, EC 2.7.1.165). Catalysed by glycerate 2-kinase: KPNIH29_13230, KPNIH29_21120, KPNIH29_23205.
- 2-Phospho-D-glycerate <=> Phosphoenolpyruvate. 2-Phospho-D-glycerate <=> Phosphoenolpyruvate + H2O (R00658, EC 4.2.1.11). Catalysed by enolase 1/2/3: eno (KPNIH29_21090).
- 2-Phospho-D-glycerate <=> 3-Phospho-D-glycerate (R01518, EC 5.4.2.11, 5.4.2.12). Catalysed by 2,3-bisphosphoglycerate-dependent phosphoglycerate mutase: gpmA (KPNIH29_08180); 2,3-bisphosphoglycerate-independent phosphoglycerate mutase: KPNIH29_25330; 2,3-bisphosphoglycerate-dependent phosphoglycerate mutase: KPNIH29_03815.
- Ammonia <=> L-Glutamine. L-Glutamine + H2O <=> L-Glutamate + Ammonia (R00256, EC 3.5.1.2, 6.3.5.5). Catalysed by glutaminase: KPNIH29_12935; carbamoyl-phosphate synthase large subunit: carB; carbamoyl-phosphate synthase small subunit: KPNIH29_04010.
- L-Proline <=> (S)-1-Pyrroline-5-carboxylate. L-Proline + NAD+ <=> (S)-1-Pyrroline-5-carboxylate + NADH + H+ (R01248, EC 1.5.1.2). Catalysed by pyrroline-5-carboxylate reductase: KPNIH29_05555.
- L-Proline <=> (S)-1-Pyrroline-5-carboxylate. L-Proline + NADP+ <=> (S)-1-Pyrroline-5-carboxylate + NADPH + H+ (R01251, EC 1.5.1.2). Catalysed by pyrroline-5-carboxylate reductase: KPNIH29_05555.
- L-Proline <=> (S)-1-Pyrroline-5-carboxylate. L-Proline + Quinone <=> (S)-1-Pyrroline-5-carboxylate + Hydroquinone (R01253, EC 1.5.5.2). Catalysed by RHH-type transcriptional regulator, proline utilization regulon repressor / proline dehydrogenase / delta 1-pyrroline-5-carboxylate dehydrogenase: putA (KPNIH29_09590).
- ATP + Glycerol <=> ADP + sn-Glycerol 3-phosphate (R00847, EC 2.7.1.30). Catalysed by glycerol kinase: KPNIH29_07290, glpK (KPNIH29_25630).
- Links Glycerol and Glycerone. Glycerol + NAD+ <=> Glycerone + NADH + H+ (R01034, EC 1.1.1.6). Catalysed by glycerol dehydrogenase: gldA (KPNIH29_00455), gldA (KPNIH29_22975).
- ATP + Glycerone <=> ADP + Glycerone phosphate (R01011, EC 2.7.1.29). Catalysed by glycerone kinase: KPNIH29_23000.
- Phosphatidate <=> CDP-diacylglycerol. CDP-diacylglycerol + H2O <=> CMP + Phosphatidate (R01797, EC 3.6.1.26). Catalysed by CDP-diacylglycerol pyrophosphatase: KPNIH29_25610.
- CDP-diacylglycerol <=> Phosphatidylserine. CDP-diacylglycerol + L-Serine <=> CMP + Phosphatidylserine (R01800, EC 2.7.8.8). Catalysed by CDP-diacylglycerol---serine O-phosphatidyltransferase: pssA (KPNIH29_19920).
- Phosphatidylserine <=> Phosphatidylethanolamine. Phosphatidylserine <=> Phosphatidylethanolamine + CO2 (R02055, EC 4.1.1.65). Catalysed by phosphatidylserine decarboxylase: psd (KPNIH29_02170).
- Phosphatidate <=> CDP-diacylglycerol. CTP + Phosphatidate <=> Diphosphate + CDP-diacylglycerol (R01799, EC 2.7.7.41). Catalysed by phosphatidate cytidylyltransferase: cdsA (KPNIH29_04810).
- Phosphatidate <=> 1-Acyl-sn-glycerol 3-phosphate. Phosphatidate + CoA <=> 1-Acyl-sn-glycerol 3-phosphate + Acyl-CoA (R02241, EC 2.3.1.51). Catalysed by 1-acyl-sn-glycerol-3-phosphate acyltransferase: KPNIH29_22660.
- 1,2-Diacyl-sn-glycerol <=> Phosphatidate. ATP + 1,2-Diacyl-sn-glycerol <=> ADP + Phosphatidate (R02240, EC 2.7.1.107). Catalysed by diacylglycerol kinase (ATP): KPNIH29_01400.
- Phosphatidylcholine <=> (9Z,12Z,15Z)-Octadecatrienoic acid. Phosphatidylcholine + H2O <=> 1-Acyl-sn-glycero-3-phosphocholine + (9Z,12Z,15Z)-Octadecatrienoic acid (R07859, EC 3.1.1.4). Catalysed by phospholipase A1/A2: KPNIH29_00850.
- Phosphatidylcholine <=> (9Z,12Z,15Z)-Octadecatrienoic acid. Phosphatidylcholine + H2O <=> 2-Acyl-sn-glycero-3-phosphocholine + (9Z,12Z,15Z)-Octadecatrienoic acid (R07860, EC 3.1.1.32). Catalysed by phospholipase A1/A2: KPNIH29_00850.
- ADP <=> ATP. ATP + NDP <=> ADP + Nucleoside triphosphate (R00331, EC 2.7.4.6). Catalysed by nucleoside-diphosphate kinase: KPNIH29_19600.
- L-Glutamate 5-semialdehyde <=> L-Glutamyl 5-phosphate. L-Glutamate 5-semialdehyde + Orthophosphate + NADP+ <=> L-Glutamyl 5-phosphate + NADPH + H+ (R03313, EC 1.2.1.41). Catalysed by glutamate-5-semialdehyde dehydrogenase: KPNIH29_05290.
- N-Acetyl-L-glutamate 5-semialdehyde <=> N-Acetyl-L-glutamate 5-phosphate. N-Acetyl-L-glutamate 5-semialdehyde + Orthophosphate + NADP+ <=> N-Acetyl-L-glutamate 5-phosphate + NADPH + H+ (R03443, EC 1.2.1.38). Catalysed by N-acetyl-gamma-glutamyl-phosphate reductase: KPNIH29_00485.
- L-Ornithine <=> Putrescine. L-Ornithine <=> Putrescine + CO2 (R00670, EC 4.1.1.17). Catalysed by ornithine decarboxylase: KPNIH29_22490.
- N-Methylputrescine <=> 1-Methylpyrrolinium. N-Methylputrescine + Oxygen + H+ <=> 1-Methylpyrrolinium + Hydrogen peroxide + Ammonia (R04027, EC 1.4.3.21). Catalysed by primary-amine oxidase: tynA.
- S-Adenosylmethioninamine + Putrescine <=> Spermidine. S-Adenosylmethioninamine + Putrescine <=> 5'-Methylthioadenosine + Spermidine (R01920, EC 2.5.1.16). Catalysed by spermidine synthase: KPNIH29_04480.
- sn-Glycerol 3-phosphate <=> Glycerone phosphate. sn-Glycerol 3-phosphate + NAD+ <=> Glycerone phosphate + NADH + H+ (R00842, EC 1.1.1.94). Catalysed by glycerol-3-phosphate dehydrogenase (NAD(P)+): KPNIH29_25310.
- sn-Glycerol 3-phosphate <=> Glycerone phosphate. sn-Glycerol 3-phosphate + NADP+ <=> Glycerone phosphate + NADPH + H+ (R00844, EC 1.1.1.94). Catalysed by glycerol-3-phosphate dehydrogenase (NAD(P)+): KPNIH29_25310.
- sn-Glycerol 3-phosphate <=> Glycerone phosphate. sn-Glycerol 3-phosphate + FAD <=> Glycerone phosphate + FADH2 (R00848, EC 1.1.5.3). Catalysed by glycerol-3-phosphate dehydrogenase: KPNIH29_18535, glpD (KPNIH29_24480); glycerol-3-phosphate dehydrogenase subunit B: KPNIH29_18540; glycerol-3-phosphate dehydrogenase subunit C: glpC (KPNIH29_18545).
